Reactions with no subsystem in an organism that the file does not name (part 4 of 4)
Subsystem of Published model iRsp1095, a genome-scale metabolic model of an organism that the file does not name. It holds 851 reactions.

607. 6,7-dimethyl-8-ribityllumazine synthase (RXN0833)
   5-Amino-6-(1-D-ribitylamino)uracil + 3,4-Dihydroxy-2-butanone4-phosphate -> 2 H2O + Orthophosphate + H + 6,7-Dimethyl-8-(1-D-ribityl)lumazine  (cytosol)

608. riboflavin synthase (RXN0834)
   2 6,7-Dimethyl-8-(1-D-ribityl)lumazine -> Riboflavin + 5-Amino-6-(1-D-ribitylamino)uracil  (cytosol)

609. sugar phosphate isomerase (RXN1097)
   D-Arabinose5-phosphate <-> D-Ribulose5-phosphate  (cytosol)

610. carbohydrate kinase ribokinase family protein (RXN0564)
   ATP + Deoxyribose <-> ADP + H + 2-Deoxy-D-ribose5-phosphate  (cytosol)

611. 2-vinyl bacteriochlorophyllide hydratase (RXN0665)
   H2O + 3-Vinylbacteriochlorophyllidea -> 3-Hydroxyethylbacteriochlorophyllidea  (cytosol)

612. hydroxyneurosporene synthase (RXN0130)
   H2O + Spheroidenone <-> Hydroxyspheroidenone  (cytosol)

613. magnesium-protoporphyrin IX monomethylester oxidative cyclase (Anaerobic) (RXN1397)
   H2O + Magnesiumprotoporphyrinmonomethylester -> 6 H + Divinylprotochlorophyllide  (cytosol)

614. precorrin-8X methylmutase (RXN0647)
   H + Precorrin8X <-> Hydrogenobyrinate  (cytosol)

615. RXN1317
   NADH + Oxygen + H + Precorrin3A <-> H2O + NAD + Precorrin3B  (cytosol)

616. phosphoglucosamine mutase (RXN0044)
   alpha-D-Glucosamine1-phosphate <-> D-Glucosamine6-phosphate  (cytosol)

617. aldehyde dehydrogenase (RXN0031)
   H2O + NAD + 4-Aminobutyraldehyde <-> NADH + 2 H + 4-Aminobutanoate  (cytosol)

618. RXN1343
   NADPH + H + Putrescine + L-Aspartate4-semialdehyde <-> H2O + NADP + Carboxyspermidine  (cytosol)

619. putative carboxynorspermidine decarboxylase protein (RXN0082)
   H + Carboxyspermidine -> CO2 + Spermidine  (cytosol)

620. L-arginine carboxy-lyase (agmatine-forming) (RXN1252)
   L-Arginine + H -> CO2 + Agmatine  (cytosol)

621. adenosine deaminase (RXN0756)
   H2O + H + Adenosine -> NH3 + Inosine  (cytosol)

622. hydroxyneurosporene synthase (RXN0127)
   H2O + 3,4-Dihydroanhydrorhodovibrin <-> 3',4'-Dihydrorhodovibrin  (cytosol)

623. hydroxyneurosporene synthase (RXN0126)
   H2O + Anhydrorhodovibrin <-> Rhodovibrin  (cytosol)

624. methoxyneurosporene dehydrogenase (hydroxyneurosporene desaturase) (RXN0120)
   FAD + Rhodovibrin <-> FADH2 + Hydroxyspirilloxanthin  (cytosol)

625. hydroxyneurosporene synthase (RXN0129)
   H2O + Spheroidene <-> Hydroxyspheroidene  (cytosol)

626. biotin protein ligase (RXN0107)
   ATP + H + Biotin <-> Diphosphate + Biotinyl-5'-AMP  (cytosol)

627. phenylalanyl-tRNA synthetase (RXN0071)
   ATP + L-Phenylalanine + tRNA(Phe) -> Diphosphate + AMP + L-Phenylalanyl-tRNA(Phe)  (cytosol)

628. threonyl-tRNA synthetase (RXN0059)
   ATP + L-Threonine + tRNA(Thr) -> Diphosphate + AMP + L-Threonyl-tRNA(Thr)  (cytosol)

629. valyl-tRNA synthetase (RXN0064)
   ATP + L-Valine + tRNA(Val) -> Diphosphate + AMP + L-Valyl-tRNA(Val)  (cytosol)

630. isocitrate dehydrogenase (RXN0142)
   NADP + Isocitrate <-> NADPH + CO2 + 2-Oxoglutarate  (cytosol)

631. FAD dependent oxidoreductase (RXN0871)
   Oxygen + 2-Oxoglutarate + Taurine -> CO2 + Succinate + H + Sulfite + Aminoacetaldehyde  (cytosol)

632. methylmalonate-semialdehyde dehydrogenase (RXN0692)
   NAD + CoA + 3-Oxopropanoate -> NADH + CO2 + Acetyl-CoA  (cytosol)

633. asparaginase (RXN0017)
   H2O + L-Asparagine -> NH3 + L-Aspartate  (cytosol)

634. aldehyde dehydrogenase (RXN0030)
   H2O + NAD + D-Glyceraldehyde <-> NADH + 2 H + D-Glycerate  (cytosol)

635. putative glycoside hydrolase (RXN0040)
   H2O + Chitobiose <-> 2 N-Acetyl-D-glucosamine  (cytosol)

636. N-acetylglucosamine kinase (RXN0041)
   ATP + N-Acetyl-D-glucosamine <-> ADP + H + N-Acetyl-D-glucosamine6-phosphate  (cytosol)

637. RXN0113
   H2O + Sedoheptulose1,7-bisphosphate -> Orthophosphate + Sedoheptulose7-phosphate  (cytosol)

638. aconitate hydratase (RXN0147)
   Citrate <-> Isocitrate  (cytosol)

639. enoyl-[acyl-carrier-protein] reductase [NADH] (RXN0239)
   NADH + H + But-2-enoyl-[acyl-carrierprotein] -> NAD + Butyryl-[acp]  (cytosol)

640. enoyl-[acyl-carrier-protein] reductase [NADH] (RXN0240)
   NADH + H + trans-Hex-2-enoyl-[acp] -> NAD + Hexanoyl-[acp]  (cytosol)

641. enoyl-[acyl-carrier-protein] reductase [NADH] (RXN0241)
   NADH + H + trans-Oct-2-enoyl-[acp] -> NAD + Octanoyl-[acp]  (cytosol)

642. enoyl-[acyl-carrier-protein] reductase [NADH] (RXN0243)
   NADH + H + trans-Dodec-2-enoyl-[acp] -> NAD + Dodecanoyl-[acyl-carrierprotein]  (cytosol)

643. enoyl-[acyl-carrier-protein] reductase [NADH] (RXN0244)
   NADH + H + trans-Tetradec-2-enoyl-[acp] -> NAD + Tetradecanoyl-[acp]  (cytosol)

644. enoyl-[acyl-carrier-protein] reductase [NADH] (RXN0245)
   NADH + H + trans-Hexadec-2-enoyl-[acp] -> NAD + Hexadecanoyl-[acp]  (cytosol)

645. enoyl-[acyl-carrier-protein] reductase [NADH] (RXN0246)
   NADH + H + (2E)-Octadecenoyl-[acp] -> NAD + Octadecanoyl-[acyl-carrierprotein]  (cytosol)

646. Acyl-CoA dehydrogenase (RXN0251)
   FAD + Hexanoyl-CoA <-> FADH2 + trans-Hex-2-enoyl-CoA  (cytosol)

647. enoyl-CoA hydratase (RXN0306)
   (S)-Hydroxyhexanoyl-CoA <-> H2O + trans-Hex-2-enoyl-CoA  (cytosol)

648. Acyl-CoA dehydrogenase (RXN0253)
   FAD + Tetradecanoyl-CoA <-> FADH2 + trans-Tetradec-2-enoyl-CoA  (cytosol)

649. enoyl-CoA hydratase (RXN0302)
   (S)-3-Hydroxytetradecanoyl-CoA <-> H2O + trans-Tetradec-2-enoyl-CoA  (cytosol)

650. Acyl-CoA dehydrogenase (RXN0254)
   FAD + Lauroyl-CoA <-> FADH2 + 2-trans-Dodecenoyl-CoA  (cytosol)

651. enoyl-CoA hydratase (RXN0303)
   (S)-3-Hydroxydodecanoyl-CoA <-> H2O + 2-trans-Dodecenoyl-CoA  (cytosol)

652. Acyl-CoA dehydrogenase (RXN0255)
   FAD + Decanoyl-CoA <-> FADH2 + trans-Dec-2-enoyl-CoA  (cytosol)

653. enoyl-CoA hydratase (RXN0304)
   (S)-Hydroxydecanoyl-CoA <-> H2O + trans-Dec-2-enoyl-CoA  (cytosol)

654. Acyl-CoA dehydrogenase (RXN0256)
   FAD + Octanoyl-CoA <-> FADH2 + trans-Oct-2-enoyl-CoA  (cytosol)

655. enoyl-CoA hydratase (RXN0305)
   (S)-Hydroxyoctanoyl-CoA <-> H2O + trans-Oct-2-enoyl-CoA  (cytosol)

656. Acyl-CoA dehydrogenase (RXN0260)
   FAD + 5-Methylhex-4-enoyl-CoA <-> FADH2 + (2E)-5-Methylhexa-2,4-dienoyl-CoA  (cytosol)

657. enoyl-CoA hydratase (RXN0311)
   3-Hydroxy-5-methylhex-4-enoyl-CoA <-> H2O + (2E)-5-Methylhexa-2,4-dienoyl-CoA  (cytosol)

658. 3-hydroxydecanoyl-(acyl carrier protein) dehydratase (RXN0280)
   (3R)-3-Hydroxydecanoyl-[acyl-carrierprotein] <-> H2O + trans-Dec-2-enoyl-[acp]  (cytosol)

659. enoyl-[acyl-carrier-protein] reductase [NADH] (RXN0242)
   NADH + H + trans-Dec-2-enoyl-[acp] -> NAD + Decanoyl-[acp]  (cytosol)

660. enoyl-ACP dehydratase (RXN0281)
   H2O + But-2-enoyl-[acyl-carrierprotein] <-> (3R)-3-Hydroxybutanoyl-[acyl-carrierprotein]  (cytosol)

661. enoyl-ACP dehydratase (RXN0282)
   H2O + trans-Hex-2-enoyl-[acp] <-> (R)-3-Hydroxyhexanoyl-[acp]  (cytosol)

662. enoyl-ACP dehydratase (RXN0283)
   H2O + trans-Oct-2-enoyl-[acp] <-> (3R)-3-Hydroxyoctanoyl-[acyl-carrierprotein]  (cytosol)

663. enoyl-ACP dehydratase (RXN0285)
   H2O + trans-Dodec-2-enoyl-[acp] <-> (R)-3-Hydroxydodecanoyl-[acp]  (cytosol)

664. enoyl-ACP dehydratase (RXN0287)
   H2O + trans-Hexadec-2-enoyl-[acp] <-> (3R)-3-Hydroxypalmitoyl-[acyl-carrierprotein]  (cytosol)

665. enoyl-CoA hydratase (RXN0307)
   (S)-3-Hydroxybutanoyl-CoA -> H2O + Crotonoyl-CoA  (cytosol)

666. Acyl-CoA dehydrogenase (RXN0262)
   FAD + H + Glutaryl-CoA <-> CO2 + FADH2 + Crotonoyl-CoA  (cytosol)

667. crotonyl-CoA carboxylase/reductase (RXN0681)
   NADPH + CO2 + Crotonoyl-CoA <-> NADP + (2S)-Ethylmalonyl-CoA  (cytosol)

668. methylmalonyl-CoA epimerase/ethylmalonyl-CoA epimerase (RXN0682)
   (2S)-Ethylmalonyl-CoA <-> (2R)-Ethylmalonyl-CoA  (cytosol)

669. methylmalonyl-CoA mutase/ethylmalonyl-CoA mutase (RXN0685)
   (2R)-Ethylmalonyl-CoA <-> (2S)-methylsuccinyl-coA  (cytosol)

670. Methylsuccinyl-CoA dehydrogenase (RXN0686)
   NAD + (2S)-methylsuccinyl-coA <-> NADH + H + Mesaconyl-CoA  (cytosol)

671. crotonyl-CoA carboxylase/reductase (RXN1072)
   NADPH + H + Crotonoyl-CoA <-> NADP + Butanoyl-CoA  (cytosol)

672. sorbitol dehydrogenase (RXN0337)
   NAD + D-Sorbitol <-> NADH + H + D-Fructose  (cytosol)

673. mannitol dehydrogenase (RXN0338)
   NAD + Mannitol <-> NADH + H + D-Fructose  (cytosol)

674. putative fructokinase (RXN0343)
   ATP + D-Fructose -> ADP + H + D-Fructose6-phosphate  (cytosol)

675. xylose isomerase (RXN0545)
   D-Glucose <-> D-Fructose  (cytosol)

676. RXN0842
   H2O + Sucrose <-> D-Glucose + D-Fructose  (cytosol)

677. glucokinase (RXN0414)
   ATP + D-Glucose <-> ADP + H + D-Glucose6-phosphate  (cytosol)

678. phosphoglucomutase (RXN0038)
   D-Glucose1-phosphate <-> D-Glucose6-phosphate  (cytosol)

679. glucose-6-phosphate 1-dehydrogenase (RXN0557)
   NADP + D-Glucose6-phosphate <-> NADPH + H + D-Glucono-1,5-lactone6-phosphate  (cytosol)

680. 6-phosphogluconolactonase (RXN0558)
   H2O + D-Glucono-1,5-lactone6-phosphate -> H + 6-Phospho-D-gluconate  (cytosol)

681. dihydroxy-acid dehydratase (RXN1094)
   6-Phospho-D-gluconate -> H2O + 2-Dehydro-3-deoxy-6-phospho-D-gluconate  (cytosol)

682. 2-keto-3-deoxygluconate kinase (RXN0538)
   ATP + 2-Dehydro-3-deoxy-D-gluconate <-> ADP + H + 2-Dehydro-3-deoxy-6-phospho-D-gluconate  (cytosol)

683. quinoprotein glucose dehydrogenase (RXN0569)
   D-Glucose + Ubiquinone <-> D-Glucono-1,5-lactone + Ubiquinol  (cytosol)

684. alpha amylase domain-containing protein (RXN0841)
   H2O + Maltose <-> 2 D-Glucose  (cytosol)

685. putative beta-glucosidase A (RXN0843)
   H2O + Cellobiose <-> 2 D-Glucose  (cytosol)

686. mannitol dehydrogenase (RXN0341)
   NAD + D-Arabitol <-> NADH + H + D-Ribulose  (cytosol)

687. ribitol 2-dehydrogenase (RXN0548)
   NAD + Ribitol <-> NADH + H + D-Ribulose  (cytosol)

688. phosphomannomutase (RXN0346)
   D-Mannose6-phosphate <-> D-Mannose1-phosphate  (cytosol)

689. mannose-1-phosphate guanylyltransferase (GDP) (RXN0344)
   GDP + H + D-Mannose1-phosphate <-> Orthophosphate + GDP-mannose  (cytosol)

690. NAD-dependent epimerase/dehydratase (RXN0347)
   GDP-mannose <-> H2O + GDP-4-dehydro-6-deoxy-D-mannose  (cytosol)

691. putative nucleotide di-P-sugar epimerase or dehydratase (RXN0348)
   NADP + GDP-L-fucose <-> NADPH + H + GDP-4-dehydro-6-deoxy-D-mannose  (cytosol)

692. 1-phosphofructokinase (RXN0350)
   ATP + D-Fructose1-phosphate -> ADP + H + D-Fructose1,6-bisphosphate  (cytosol)

693. glycerol kinase (RXN0361)
   ATP + Glycerol <-> ADP + H + sn-Glycerol3-phosphate  (cytosol)

694. homoserine dehydrogenase (RXN0385)
   NADP + L-Homoserine <-> NADPH + H + L-Aspartate4-semialdehyde  (cytosol)

695. threonine synthase (RXN0389)
   H2O + O-Phospho-4-hydroxy-L-threonine -> Orthophosphate + 4-Hydroxy-L-threonine  (cytosol)

696. phosphoserine phosphatase (RXN0394)
   H2O + O-Phospho-L-serine -> Orthophosphate + L-Serine  (cytosol)

697. isocitrate/isopropylmalate dehydrogenase / tartrate dehydrogenase (RXN0423)
   NAD + meso-Tartaricacid <-> NADH + H + 2-Hydroxy-3-oxosuccinate  (cytosol)

698. isocitrate/isopropylmalate dehydrogenase / tartrate dehydrogenase (RXN0424)
   NAD + (R,R)-Tartaricacid <-> NADH + H + 2-Hydroxy-3-oxosuccinate  (cytosol)

699. isocitrate/isopropylmalate dehydrogenase / tartrate dehydrogenase (RXN0425)
   NAD + (R)-Malate -> NADH + CO2 + Pyruvate  (cytosol)

700. fumarase (RXN0429)
   (R,R)-Tartaricacid -> H2O + Oxaloacetate  (cytosol)

701. phosphoribosyl-ATP pyrophosphatase (RXN0433)
   H2O + 1-(5-Phospho-D-ribosyl)-ATP -> Diphosphate + H + Phosphoribosyl-AMP  (cytosol)

702. phosphoribosyl-AMP cyclohydrolase (RXN0434)
   H2O + Phosphoribosyl-AMP <-> 5-(5-Phospho-D-ribosylaminoformimino)-1-(5-phosphoribosyl)-  (cytosol)

703. 1-(5-phosphoribosyl)-5-[(5-phosphoribosylamino)methylideneamino] imidazole-4-carboxamide isomerase (RXN0435)
   5-(5-Phospho-D-ribosylaminoformimino)-1-(5-phosphoribosyl)- <-> N-(5'-Phospho-D-1'-ribulosylformimino)-5-amino-1-(5''-phospho-D-  (cytosol)

704. urocanase (RXN0443)
   4-Imidazolone-5-propanoate <-> H2O + Urocanate  (cytosol)

705. imidazolonepropionase (RXN0444)
   H2O + 4-Imidazolone-5-propanoate -> N-Formimino-L-glutamate  (cytosol)

706. N-formimino-L-glutamate deiminase (RXN0445)
   H2O + N-Formimino-L-glutamate <-> NH3 + N-Formyl-L-glutamate  (cytosol)

707. catalase (RXN0472)
   H2O2 + Methanol -> 2 H2O + Formaldehyde  (cytosol)

708. NUDIX hydrolase (RXN0490)
   H2O + NAD -> AMP + 2 H + NicotinamideD-ribonucleotide  (cytosol)

709. 5-nucleotidase (RXN0480)
   H2O + NicotinamideD-ribonucleotide -> Orthophosphate + N-Ribosylnicotinamide  (cytosol)

710. purine nucleoside phosphorylase (RXN0483)
   Orthophosphate + N-Ribosylnicotinamide -> H + Nicotinamide + alpha-D-Ribose1-phosphate  (cytosol)

711. nicotinic acid mononucleotide adenylyltransferase (RXN0488)
   ATP + H + NicotinamideD-ribonucleotide <-> NAD + Diphosphate  (cytosol)

712. inorganic polyphosphate/ATP-NAD kinase (RXN0493)
   ATP + NAD <-> NADP + ADP + H  (cytosol)

713. carbonic anhydrase (RXN0496)
   H + HCO3- <-> H2O + CO2  (cytosol)

714. acetamidase/formamidase (RXN0497)
   H2O + Formamide -> NH3 + Formate  (cytosol)

715. D-amino acid dehydrogenase (RXN0498)
   H2O + FAD + D-Phenylalanine -> NH3 + FADH2 + Phenylpyruvate  (cytosol)

716. nitric oxide reductase (RXN0501)
   NADH + H + 2 Nitricoxide -> H2O + NAD + Nitrousoxide  (cytosol)

717. amidase (RXN0504)
   H2O + Acetamide -> NH3 + Acetate  (cytosol)

718. putative 5-formyltetrahydrofolate cyclo-ligase (RXN0513)
   ATP + 5-Formyltetrahydrofolate -> ADP + Orthophosphate + 5,10-Methenyltetrahydrofolate  (cytosol)

719. putative manganese-dependent inorganic pyrophosphatase (RXN0521)
   H2O + Diphosphate -> 2 Orthophosphate + H  (cytosol)

720. polyphosphate kinase (RXN0522)
   ATP + Orthophosphate -> ADP + Diphosphate  (cytosol)

721. pantothenate kinase (RXN0528)
   ATP + N-((R)-Pantothenoyl)-L-cysteine -> ADP + 2 H + (R)-4'-Phosphopantothenoyl-L-cysteine  (cytosol)

722. RXN0534
   N-((R)-Pantothenoyl)-L-cysteine -> CO2 + Pantetheine  (cytosol)

723. 5-keto-4-deoxyuronate isomerase (RXN0536)
   5-Dehydro-4-deoxy-D-glucuronate <-> (4S)-4,6-Dihydroxy-2,5-dioxohexanoate  (cytosol)

724. 2-deoxy-D-gluconate 3-dehydrogenase (RXN0537)
   NAD + 2-Dehydro-3-deoxy-D-gluconate <-> NADH + H + (4S)-4,6-Dihydroxy-2,5-dioxohexanoate  (cytosol)

725. glucuronate isomerase (RXN0539)
   D-Glucuronate <-> D-Fructuronate  (cytosol)

726. D-mannonate oxidoreductase (RXN0543)
   NAD + D-Mannonate <-> NADH + H + D-Fructuronate  (cytosol)

727. altronate hydrolase (RXN0541)
   D-Altronate -> H2O + 2-Dehydro-3-deoxy-D-gluconate  (cytosol)

728. mannonate dehydratase (RXN0542)
   D-Mannonate -> H2O + 2-Dehydro-3-deoxy-D-gluconate  (cytosol)

729. xylose isomerase (RXN0546)
   D-Xylose <-> D-Xylulose  (cytosol)

730. ribitol 2-dehydrogenase (RXN0552)
   NAD + Xylitol <-> NADH + H + D-Xylulose  (cytosol)

731. ribitol 2-dehydrogenase (RXN0549)
   NAD + D-Arabitol <-> NADH + H + D-Arabinose  (cytosol)

732. D-isomer specific 2-hydroxyacid dehydrogenase (RXN0570)
   NADP + D-Gluconicacid <-> NADPH + H + 2-Keto-D-gluconicacid  (cytosol)

733. D-alanine--D-alanine ligase (RXN0578)
   ATP + 2 D-Alanine <-> ADP + Orthophosphate + H + D-Alanyl-D-alanine  (cytosol)

734. 3-hydroxybutyryl-CoA dehydrogenase (RXN0588)
   NAD + (S)-3-Hydroxybutanoyl-CoA -> NADH + H + Acetoacetyl-CoA  (cytosol)

735. shikimate kinase (RXN0597)
   ATP + Shikimate <-> ADP + H + Shikimate3-phosphate  (cytosol)

736. N-(5-phosphoribosyl)anthranilate isomerase (RXN0602)
   N-(5-Phospho-D-ribosyl)anthranilate <-> 1-(2-Carboxyphenylamino)-1-deoxy-D-ribulose5-phosphate  (cytosol)

737. indole-3-glycerol-phosphate synthase (RXN0603)
   H + 1-(2-Carboxyphenylamino)-1-deoxy-D-ribulose5-phosphate -> H2O + CO2 + Indoleglycerolphosphate  (cytosol)

738. prephenate dehydratase (RXN0607)
   H + L-Arogenate -> H2O + CO2 + L-Phenylalanine  (cytosol)

739. LHI-RC-LHII (RXN0620)
   2 H + 2 Ferrocytochromec + Ubiquinone + 2 Photon <-> 2 Ferricytochromec + Ubiquinol  (cytosol)

740. cobalt-precorrin-6x reductase (RXN0645)
   NADP + Precorrin6Y <-> NADPH + 3 H + Precorrin6X  (cytosol)

741. RXN0676
   H + (2S)-2-Isopropyl-3-oxosuccinate -> CO2 + 4-Methyl-2-oxopentanoate  (cytosol)

742. acyl-CoA sythetase (RXN0679)
   ATP + CoA + Propanoate -> Diphosphate + AMP + Propanoyl-CoA  (cytosol)

743. Malyl-CoA thioesterase (RXN0690)
   H2O + Malyl-CoA -> CoA + H + (S)-Malate  (cytosol)

744. malic enzyme (RXN0826)
   NADP + (S)-Malate -> NADPH + CO2 + Pyruvate  (cytosol)

745. 5-nucleotidase (RXN0714)
   H2O + AMP -> Orthophosphate + Adenosine  (cytosol)

746. 5-nucleotidase (RXN0719)
   H2O + dAMP -> Orthophosphate + Deoxyadenosine  (cytosol)

747. adenosine deaminase (RXN0757)
   H2O + H + Deoxyadenosine -> NH3 + Deoxyinosine  (cytosol)

748. nucleoside diphosphate kinase (RXN0735)
   ATP + GDP <-> ADP + GTP  (cytosol)

749. nucleoside diphosphate kinase (RXN0736)
   ATP + IDP <-> ADP + ITP  (cytosol)

750. nucleoside triphosphate pyrophosphohydrolase (RXN0741)
   H2O + ITP -> Diphosphate + H + IMP  (cytosol)

751. 5-nucleotidase (RXN0715)
   H2O + IMP -> Orthophosphate + Inosine  (cytosol)

752. inosine-5-monophosphate dehydrogenase (RXN0734)
   H2O + NAD + IMP -> NADH + H + Xanthosine5'-phosphate  (cytosol)

753. 5-nucleotidase (RXN0717)
   H2O + Xanthosine5'-phosphate -> Orthophosphate + Xanthosine  (cytosol)

754. nucleoside diphosphate kinase (RXN0739)
   ATP + dIDP <-> ADP + dITP  (cytosol)

755. nucleoside triphosphate pyrophosphohydrolase (RXN0744)
   H2O + dITP -> Diphosphate + H + 2'-Deoxyinosine5'-phosphate  (cytosol)

756. nucleoside triphosphate pyrophosphohydrolase (RXN0740)
   H2O + GTP -> Diphosphate + H + GMP  (cytosol)

757. RelA/SpoT family protein (RXN0753)
   ATP + GTP -> AMP + H + Guanosine3'-diphosphate5'-triphosphate  (cytosol)

758. RXN1402
   H2O + Guanosine3'-diphosphate5'-triphosphate -> Orthophosphate + H + Guanosine3',5'-bis(diphosphate)  (cytosol)

759. RelA/SpoT family protein (RXN1312)
   H2O + Guanosine3',5'-bis(diphosphate) -> Diphosphate + GDP  (cytosol)

760. AMP nucleosidase (RXN0758)
   H2O + AMP -> D-Ribose5-phosphate + Adenine  (cytosol)

761. 2,3-cyclic-nucleotide 2-phosphodiesterase (RXN0760)
   H2O + 2',3'-CyclicAMP <-> H + 3'-AMP  (cytosol)

762. stationary phase survival protein SurE (RXN0720)
   H2O + 3'-AMP -> Orthophosphate + Adenosine  (cytosol)

763. 2,3-cyclic-nucleotide 2-phosphodiesterase (RXN0761)
   H2O + 2',3'-CyclicGMP <-> H + 3'-GMP  (cytosol)

764. stationary phase survival protein SurE (RXN0721)
   H2O + 3'-GMP -> Orthophosphate + Guanosine  (cytosol)

765. adenylate kinase (RXN0762)
   ATP + AMP -> 2 ADP  (cytosol)

766. adenylate kinase (RXN0763)
   ATP + dAMP <-> ADP + dADP  (cytosol)

767. putative deoxyribonucleotide triphosphate pyrophosphatase (RXN0765)
   H2O + ATP -> ADP + Orthophosphate + H  (cytosol)

768. ureidoglycolate hydrolase (RXN0767)
   H2O + 2 H + (-)-Ureidoglycolate -> CO2 + 2 NH3 + Glyoxylate  (cytosol)

769. 2,3-cyclic-nucleotide 2-phosphodiesterase (RXN0779)
   H2O + 2',3'-CyclicUMP -> H + 3'-UMP  (cytosol)

770. stationary phase survival protein SurE (RXN0786)
   H2O + 3'-UMP -> Orthophosphate + Uridine  (cytosol)

771. 2,3-cyclic-nucleotide 2-phosphodiesterase (RXN0780)
   H2O + 2',3'-CyclicCMP -> H + 3'-CMP  (cytosol)

772. stationary phase survival protein SurE (RXN0787)
   H2O + 3'-CMP -> Orthophosphate + Cytidine  (cytosol)

773. cytidine deaminase (RXN0806)
   H2O + H + Cytidine -> NH3 + Uridine  (cytosol)

774. 5-nucleotidase (RXN0782)
   H2O + CMP -> Orthophosphate + Cytidine  (cytosol)

775. 5-nucleotidase (RXN0784)
   H2O + dCMP -> Orthophosphate + Deoxycytidine  (cytosol)

776. cytidine deaminase (RXN0807)
   H2O + H + Deoxycytidine -> NH3 + Deoxyuridine  (cytosol)

777. dihydroorotate dehydrogenase 2 (RXN0789)
   Oxygen + (S)-Dihydroorotate -> H2O2 + Orotate  (cytosol)

778. orotidine 5-phosphate decarboxylase (RXN0791)
   H + Orotidine5'-phosphate -> CO2 + UMP  (cytosol)

779. cytidylate kinase (RXN0792)
   ATP + CMP -> ADP + CDP  (cytosol)

780. cytidylate kinase (RXN0793)
   ATP + dCMP <-> ADP + dCDP  (cytosol)

781. nucleoside diphosphate kinase (RXN0773)
   ATP + dCDP <-> ADP + dCTP  (cytosol)

782. 2-deoxycytidine 5-triphosphate deaminase (RXN0797)
   H2O + H + dCTP -> NH3 + dUTP  (cytosol)

783. nucleoside diphosphate kinase (RXN0774)
   ATP + dUDP <-> ADP + dUTP  (cytosol)

784. nucleoside triphosphate pyrophosphohydrolase (RXN0776)
   H2O + dUTP -> Diphosphate + H + dUMP  (cytosol)

785. thymidylate kinase (RXN0811)
   ATP + dUMP <-> ADP + dUDP  (cytosol)

786. phenylhydantoinase (RXN0799)
   H2O + 5,6-Dihydrouracil <-> H + 3-Ureidopropionate  (cytosol)

787. allantoate amidohydrolase (RXN0025)
   H2O + 2 H + 3-Ureidopropionate -> CO2 + NH3 + beta-Alanine  (cytosol)

788. pantoate--beta-alanine ligase (RXN0525)
   ATP + beta-Alanine + (R)-Pantoate <-> Diphosphate + AMP + H + Pantothenate  (cytosol)

789. pantothenate kinase (RXN0527)
   ATP + Pantothenate <-> ADP + H + D-4'-Phosphopantothenate  (cytosol)

790. phenylhydantoinase (RXN0800)
   H2O + 5,6-Dihydrothymine <-> H + 3-Ureidoisobutyrate  (cytosol)

791. allantoate amidohydrolase (RXN0026)
   H2O + 2 H + 3-Ureidoisobutyrate <-> CO2 + NH3 + 3-Aminoisobutyricacid  (cytosol)

792. cytosine deaminase (RXN0802)
   H2O + H + 5-Methylcytosine -> NH3 + Thymine  (cytosol)

793. putative hydroxyacylglutathione hydrolase (glyoxalase II) (GLX II) protein (RXN0825)
   H2O + (R)-S-Lactoylglutathione -> Glutathione + H + (R)-Lactate  (cytosol)

794. GTP cyclohydrolase II / 3,4-dihydroxy-2-butanone 4-phosphate synthase (RXN0830)
   3 H2O + GTP -> Diphosphate + Formate + H + 2,5-Diamino-6-(5'-phosphoribosylamino)-4-pyrimidineone  (cytosol)

795. diaminohydroxyphosphoribosylaminopyrimidine deaminase / 5-amino-6-(5-phosphoribosylamino)uracil reductase (RXN0831)
   H2O + 2,5-Diamino-6-(5'-phosphoribosylamino)-4-pyrimidineone -> NH3 + 5-Amino-6-(5'-phosphoribosylamino)uracil  (cytosol)

796. diaminohydroxyphosphoribosylaminopyrimidine deaminase / 5-amino-6-(5-phosphoribosylamino)uracil reductase (RXN0832)
   NADP + 5-Amino-6-(5'-phosphoribitylamino)uracil <-> NADPH + H + 5-Amino-6-(5'-phosphoribosylamino)uracil  (cytosol)

797. 2-oxoglutarate dehydrogenase E1 component (RXN0861)
   NAD + CoA + 2-Oxoadipate -> NADH + CO2 + Glutaryl-CoA  (cytosol)

798. phosphomethylpyrimidine kinase (RXN0884)
   ATP + 4-Amino-5-hydroxymethyl-2-methylpyrimidine <-> ADP + H + 4-Amino-2-methyl-5-phosphomethylpyrimidine  (cytosol)

799. phosphomethylpyrimidine kinase (RXN0883)
   ATP + 4-Amino-2-methyl-5-phosphomethylpyrimidine <-> ADP + 2-Methyl-4-amino-5-hydroxymethylpyrimidinediphosphate  (cytosol)

800. putative hydoxyethylthiazole kinase (RXN0885)
   ATP + 5-(2-Hydroxyethyl)-4-methylthiazole <-> ADP + H + 4-Methyl-5-(2-phosphoethyl)-thiazole  (cytosol)

801. isopropylmalate isomerase (RXN1029)
   (2S)-2-Isopropylmalate <-> H2O + 2-Isopropylmaleate  (cytosol)

802. isopropylmalate isomerase (RXN1030)
   (2R,3S)-3-Isopropylmalate <-> H2O + 2-Isopropylmaleate  (cytosol)

803. ketol-acid reductoisomerase (RXN1036)
   NADPH + H + 2-Acetolactate <-> NADP + 2,3-Dihydroxy-3-methylbutanoate  (cytosol)

804. dihydroxy-acid dehydratase (RXN1040)
   2,3-Dihydroxy-3-methylbutanoate -> H2O + 3-Methyl-2-oxobutanoicacid  (cytosol)

805. ketol-acid reductoisomerase (RXN1037)
   NADP + (R)-2,3-Dihydroxy-3-methylbutanoate <-> NADPH + H + (S)-2-Acetolactate  (cytosol)

806. 3-isopropylmalate dehydrogenase (RXN1045)
   NADH + H + (2S)-2-Isopropyl-3-oxosuccinate <-> NAD + (2R,3S)-3-Isopropylmalate  (cytosol)

807. 3-hydroxyacyl-CoA dehydrogenase / short chain enoyl-CoA hydratase (RXN1051)
   (S)-3-Hydroxybutanoyl-CoA <-> (R)-3-Hydroxybutanoyl-CoA  (cytosol)

808. poly-beta-hydroxybutyrate polymerase (RXN0589)
   (R)-3-Hydroxybutanoyl-CoA <-> CoA + Poly-beta-hydroxybutyrate  (cytosol)

809. RXN0680
   (R)-3-Hydroxybutanoyl-CoA -> H2O + Crotonoyl-CoA  (cytosol)

810. pyridoxamine 5-phosphate oxidase (RXN1064)
   H2O + Oxygen + Pyridoxamine -> NH3 + H2O2 + Pyridoxal  (cytosol)

811. pyridoxamine 5-phosphate oxidase (RXN1065)
   Oxygen + Pyridoxine -> H2O2 + Pyridoxal  (cytosol)

812. pyridoxal kinase (RXN1068)
   ATP + Pyridoxamine <-> ADP + H + Pyridoxaminephosphate  (cytosol)

813. pyridoxamine 5-phosphate oxidase (RXN1062)
   H2O + Oxygen + Pyridoxaminephosphate -> NH3 + Pyridoxalphosphate + H2O2  (cytosol)

814. 4-hydroxythreonine-4-phosphate dehydrogenase (RXN1069)
   NAD + O-Phospho-4-hydroxy-L-threonine -> NADH + CO2 + 3-Amino-2-oxopropylphosphate  (cytosol)

815. aldehyde dehydrogenase (RXN1073)
   H2O + NAD + (S)-Lactaldehyde <-> NADH + 2 H + (S)-Lactate  (cytosol)

816. cyclohexadienyl dehydrogenase (RXN1078)
   NAD + L-Arogenate -> NADH + CO2 + L-Tyrosine  (cytosol)

817. L-tyrosine ammonia-lyase (RXN0495)
   L-Tyrosine -> NH3 + 4-Coumarate  (cytosol)

818. electron transfer flavoprotein-ubiquinone oxidoreductase (RXN1079)
   Ubiquinone + FADH2 <-> FAD + Ubiquinol  (cytosol)

819. NAD(P)H -dependent quinone oxidoreductase (RXN1081)
   NADPH + H + Ubiquinone -> NADP + Ubiquinol  (cytosol)

820. nitrilotriacetate monooxygenase component B (RXN1088)
   H2O + Oxygen + 4-Imidazolone-5-propanoate -> H2O2 + Hydantoin-5-propionate  (cytosol)

821. RXN1089
   H2O + Hydantoin-5-propionate -> N-Carbamyl-L-glutamate  (cytosol)

822. RXN1272
   H2O + L-Histidinolphosphate -> Orthophosphate + L-Histidinol  (cytosol)

823. histidinol dehydrogenase (RXN0441)
   H2O + 2 NAD + L-Histidinol <-> 2 NADH + 3 H + L-Histidine  (cytosol)

824. histidine ammonia-lyase (RXN0442)
   L-Histidine -> NH3 + Urocanate  (cytosol)

825. RXN1273
   ATP + L-Homoserine <-> ADP + H + O-Phospho-L-homoserine  (cytosol)

826. threonine synthase (RXN0388)
   H2O + O-Phospho-L-homoserine -> Orthophosphate + L-Threonine  (cytosol)

827. L-threonine ammonia-lyase (RXN0386)
   L-Threonine -> NH3 + 2-Oxobutanoate  (cytosol)

828. L-threonine aldolase (RXN0390)
   L-Threonine -> Glycine + Acetaldehyde  (cytosol)

829. RXN1288
   H2O + 5-Amino-6-(5'-phosphoribitylamino)uracil -> Orthophosphate + 5-Amino-6-(1-D-ribitylamino)uracil  (cytosol)

830. UDP-2,3-diacylglucosamine hydrolase (RXN1289)
   H2O + UDP-2,3-bis(3-hydroxytetradecanoyl)glucosamine -> 2 H + UMP + 2,3-Bis(3-hydroxytetradecanoyl)-beta-D-glucosaminyl1-phosphate  (cytosol)

831. lipid-A-disaccharide synthase (RXN0455)
   UDP-2,3-bis(3-hydroxytetradecanoyl)glucosamine + 2,3-Bis(3-hydroxytetradecanoyl)-beta-D-glucosaminyl1-phosphate <-> UDP + H + 2,3,2',3'-Tetrakis(3-hydroxytetradecanoyl)-D-glucosaminyl-1,6-beta-  (cytosol)

832. tetraacyldisaccharide 4'-kinase (RXN0456)
   ATP + H + 2,3,2',3'-Tetrakis(3-hydroxytetradecanoyl)-D-glucosaminyl-1,6-beta- <-> ADP + 2,3,2'3'-Tetrakis(3-hydroxytetradecanoyl)-D-glucosaminyl-1,6-beta-D-  (cytosol)

833. putative 3-deoxy-D-manno-octulosonic-acid transferase (KDO transferase) (RXN0459)
   CMP-3-deoxy-D-manno-octulosonate + 2,3,2'3'-Tetrakis(3-hydroxytetradecanoyl)-D-glucosaminyl-1,6-beta-D- <-> CMP + 3 H + 3-Deoxy-D-manno-octulosonyl-lipidIV(A)  (cytosol)

834. putative 3-deoxy-D-manno-octulosonic-acid transferase (KDO transferase) (RXN0460)
   CMP-3-deoxy-D-manno-octulosonate + 3-Deoxy-D-manno-octulosonyl-lipidIV(A) <-> CMP + H + Di[3-deoxy-D-manno-octulosonyl]-lipidIV(A)  (cytosol)

835. RXN1322
   D-Gluconicacid -> H2O + 2-Dehydro-3-deoxy-D-gluconate  (cytosol)

836. putative GTP cyclohydrolase (RXN1338)
   H2O + GTP + H <-> Formamidopyrimidinenucleosidetriphosphate  (cytosol)

837. RXN1342
   3 H2O + 2-Amino-4-hydroxy-6-(erythro-1,2,3-trihydroxypropyl)dihydropteridine -> 3 Orthophosphate + 3 H + 2-Amino-4-hydroxy-6-(D-erythro-1,2,3-trihydroxypropyl)-7,8-  (cytosol)

838. dihydroneopterin aldolase (RXN0324)
   2-Amino-4-hydroxy-6-(D-erythro-1,2,3-trihydroxypropyl)-7,8- <-> Glycolaldehyde + 2-Amino-4-hydroxy-6-hydroxymethyl-7,8-dihydropteridine  (cytosol)

839. 2-amino-4-hydroxy-6-hydroxymethyldihydropteridine pyrophosphokinase (RXN0325)
   ATP + 2-Amino-4-hydroxy-6-hydroxymethyl-7,8-dihydropteridine <-> AMP + 2-Amino-7,8-dihydro-4-hydroxy-6-(diphosphooxymethyl)pteridine  (cytosol)

840. RXN1356
   L-Glutamate5-semialdehyde -> H2O + H + (S)-1-Pyrroline-5-carboxylate  (cytosol)

841. RXN1357
   H2O + GTP + H -> NH3 + XTP  (cytosol)

842. nucleoside triphosphate pyrophosphohydrolase (RXN0743)
   H2O + XTP -> Diphosphate + H + Xanthosine5'-phosphate  (cytosol)

843. RXN1404
   H2O + (S)-3-Hydroxyisobutyryl-CoA -> CoA + 2 H + (S)-3-Hydroxyisobutyrate  (cytosol)

844. ADP-glucose pyrophosphorylase (RXN0039)
   ATP + H + D-Glucose1-phosphate <-> Diphosphate + ADP-glucose  (cytosol)

845. glycogen synthase (RXN0847)
   ADP-glucose -> ADP + H + Amylose  (cytosol)

846. glycogen phosphorylase (RXN0849)
   Orthophosphate + Amylose -> D-Glucose1-phosphate  (cytosol)

847. 5-nucleotidase (RXN0481)
   H2O + NicotinateD-ribonucleotide -> Orthophosphate + NicotinateD-ribonucleoside  (cytosol)

848. purine nucleoside phosphorylase (RXN0482)
   Orthophosphate + NicotinateD-ribonucleoside -> H + Nicotinate + alpha-D-Ribose1-phosphate  (cytosol)

849. nicotinic acid mononucleotide adenylyltransferase (RXN0487)
   ATP + H + NicotinateD-ribonucleotide <-> Diphosphate + Deamino-NAD  (cytosol)

850. NAD synthetase (RXN0489)
   ATP + NH3 + Deamino-NAD -> NAD + Diphosphate + AMP + H  (cytosol)

851. RXN0491
   H2O + Deamino-NAD -> AMP + 2 H + NicotinateD-ribonucleotide  (cytosol)